Nitrogen metabolism in Bacillus subtilis subsp. subtilis str. 168
Subsystem of Bacillus subtilis subsp. subtilis str. 168_GCF_032681245.1.seed (wupeng1998/PEAR), a genome-scale metabolic model of Bacillus subtilis subsp. subtilis str. 168. It holds 4 reactions and 5 genes.
The model file names no subsystems; reactions are grouped by the subsystem or pathway that their identifiers have in BiGG, VMH, KEGG or MetaCyc, so a group may be only a fragment of its pathway.

reaction | equation | compartment | EC | gene rule | PMID
rxn00568_c0: ammonium-hydroxide:NADP+ oxidoreductase | 3 NADH + 5 H+ + Nitrite → 2 H2O + 3 NAD + NH3 | cytosol | 1.6.6.-, 1.7.1.15, 1.7.1.4 | WP_003246484.1 and WP_003234637.1 and WP_003246252.1 | -
rxn00102_c0: carbonate hydro-lyase (carbon-dioxide-forming) | H+ + H2CO3 ⇌ H2O + CO2 | cytosol | 4.2.1.1 | WP_010886620.1 or WP_003229074.1 | -
rxn00569_c0: Nitrite reductase (NAD(P)H) | 3 NADPH + 5 H+ + Nitrite → 2 H2O + 3 NADP + NH3 | cytosol | 1.7.1.4 | WP_003234637.1 or WP_003246252.1 | -
rxn05064_c0: carbamate hydro-lyase | 2 H+ + Carbamate → CO2 + NH3 | cytosol | 3.5.1.110, 4.2.1.104 | - | -

Genes: WP_003246484.1, WP_003234637.1, WP_003246252.1, WP_010886620.1, WP_003229074.1